One subsystem of AGORA2 Stenotrophomonas maltophilia EPM1, a genome-scale metabolic model of Stenotrophomonas maltophilia EPM1, version 2.01: 3 reactions and 8 genes.

1. 3alpha,7alpha,24-trihydroxy-5beta-cholestanoyl-CoA oxidoreductase (NAD)
   25(S)-trihydroxycoprostanoyl-CoA + NAD+ ⇌ 3a,7a-Dihydroxy-5b-24-oxocholestanoyl-CoA + H+ + NADH  (cytosol)
   Genes: EPM1_RS05220 or WP_005414196.1 or EPM1_RS11590 or EPM1_RS11115

2. 20Alpha-Hydroxycholesterol, Hydrogen-Donor:Oxygen Oxidoreductase (17-Alpha-Hydroxylating), EC 1.14.99.9
   20-hydroxycholesterol + H+ + NADPH + O2 → 17Alpha,20Alpha-Dihydroxycholesterol + H2O + NADP+  (cytosol)
   Genes: WP_005413393.1 or WP_005413388.1

3. Steryl-Sulfatase, EC 3.1.6.2
   3beta-hydroxyandrost-5-en-17-one 3-sulfate(1-) + H2O → 3beta-hydroxyandrost-5-en-17-one + H+ + sulfate  (cytosol)
   Genes: WP_005414077.1 or EPM1_RS05990

Genes: EPM1_RS05220, WP_005414196.1, EPM1_RS11590, EPM1_RS11115, WP_005413393.1, WP_005413388.1, WP_005414077.1, EPM1_RS05990

Subsystem: Steroid metabolism